Cardiolipin Biosynthesis CL(14:1(11Z)/20:1(11Z)/14:1(9Z)/20:1(11Z)) (PW010327)

Organism: Saccharomyces cerevisiae S288C
Source: YMDB

Proteins
Probable 1-acyl-sn-glycerol-3-phosphate acyltransferase (SLC1, YDL052C, P33333); Glycerol-3-phosphate O-acyltransferase 1 (GPT1, YBL011W, P32784); Glycerol-3-phosphate O-acyltransferase 2 (GPT2, YKR067W, P36148); Lysophospholipid acyltransferase (ALE1, YOR175C, Q08548); CDP-diacylglycerol--glycerol-3-phosphate 3-phosphatidyltransferase (PGS1, YCL004W, P25578); Phosphatidate cytidylyltransferase (CDS1, YBR029C, P38221); Cardiolipin synthase (CRD1, YDL142C, Q07560); Lipase 5 (TGL5, YOR081C, Q12043); Lipase 4 (TGL4, YKR089C, P36165); Phosphatidylglycerophosphatase GEP4, mitochondrial (GEP4, YHR100C, P38812); Taz1p (N1NWI7); Cld1p (N1P9W4); Mitochondrial distribution and morphology protein 35 (MDM35, YKL053C-A, O60200); Mitochondrial distribution and morphology protein 10 (MDM10, YAL010C, P18409); Maintenance of mitochondrial morphology protein 1 (MMM1, YLL006W, P41800); Mitochondrial distribution and morphology protein 34 (MDM34, YGL219C, P53083); Phosphatidate cytidylyltransferase, mitochondrial (TAM41, YGR046W, P53230); Protein UPS1, mitochondrial (UPS1, YLR193C, Q05776); Lysophosphatidic acid:oleoyl-CoA acyltransferase 1 (LOA1, YPR139C, Q06508); Mitochondrial distribution and morphology protein 12 (MDM12, YOL009C, Q92328)

Metabolites
Coenzyme A; Glycerol 3-phosphate; Pyrophosphate; LPA(16:0/0:0); Cytidine triphosphate; Palmityl-CoA; Dihydroxyacetone phosphate; Cytidine monophosphate; NADPH; NADP; hexadec-2-enoyl-CoA; palmitoyl-CoA; hydron; water; phosphate; PA(16:0/16:1(9Z)); CL(14:1(11Z)/20:1(11Z)/14:1(9Z)/20:1(11Z)); 1-MLCL(0:0/16:0/16:0/16:0); 2-MLCL(16:0/16:0/16:0/0:0); CDP-DG(14:1(11Z)/20:1(11Z)); CDP-DG(14:1(9Z)/20:1(11Z)); PA(14:1(11Z)/20:1(11Z)); PGP(14:1(11Z)/20:1(11Z)); PG(14:1(11Z)/20:1(11Z)); Glycerone phosphate

Reactions of these enzymes among the pathway's metabolites
1. PA(14:1(11Z)/20:1(11Z)) + Hydrogen Ion + Cytidine triphosphate => Pyrophosphate + CDP-DG(14:1(11Z)/20:1(11Z)); enzyme: Phosphatidate cytidylyltransferase (CDS1), Phosphatidate cytidylyltransferase, mitochondrial (TAM41)
2. CDP-DG(14:1(11Z)/20:1(11Z)) + Glycerol 3-phosphate => PGP(14:1(11Z)/20:1(11Z)) + Hydrogen Ion + Cytidine monophosphate; enzyme: CDP-diacylglycerol--glycerol-3-phosphate 3-phosphatidyltransferase (PGS1)
3. PGP(14:1(11Z)/20:1(11Z)) + Water => Phosphate + PG(14:1(11Z)/20:1(11Z)); enzyme: Phosphatidylglycerophosphatase GEP4, mitochondrial (GEP4)
4. PG(14:1(11Z)/20:1(11Z)) + CDP-DG(14:1(9Z)/20:1(11Z)) => Cytidine monophosphate + Hydrogen Ion + CL(14:1(11Z)/20:1(11Z)/14:1(9Z)/20:1(11Z)); enzyme: Cardiolipin synthase (CRD1)
5. CL(14:1(11Z)/20:1(11Z)/14:1(9Z)/20:1(11Z)) => 1-MLCL(0:0/16:0/16:0/16:0); enzyme: Cld1p (N1P9W4)
6. 2-MLCL(16:0/16:0/16:0/0:0) => CL(14:1(11Z)/20:1(11Z)/14:1(9Z)/20:1(11Z)); enzyme: Taz1p (N1NWI7)